Streptomycin biosynthesis in an organism or community that the file does not name
Subsystem of 1496.3128.PATRIC.KEGGprot.bhi (csbl/cdifficile_diet_interactions), a genome-scale metabolic model of an organism or community that the file does not name. It holds 6 reactions and 15 genes.
The model file names no subsystems; reactions are grouped by the subsystem or pathway that their identifiers have in BiGG, VMH, KEGG or MetaCyc, so a group may be only a fragment of its pathway.
Gene identifiers with a prefix, such as plw:D5F53_09795, appear to be sequence matches in KEGG and can belong to other species.

reaction | equation | compartment | EC | gene rule | PMID
rxn34232_c: Hexokinase | D-Glucose + ATP ⇌ D-glucose-6-phosphate + ADP + H+ | cytosol | 2.7.1.1, 2.7.1.2 | plw:D5F53_09795 or vil:CFK37_10350 or cdc:CD196_2305 or bce:BC0441 or myl:C3E77_01360 or masw:AM586_23275 or pnr:AT302_01195 or mfla:GO485_10425 | -
rxn00879_c: myo-Inositol:NAD+ 2-oxidoreductase | L-Inositol + NAD ⇌ 2-Inosose + NADH + H+ | cytosol | 1.1.1.18 | str:Sterm_4008 or phy:AJ81_08215 | -
rxn33715_c: Dttp:Alpha-D-Glucose-1-Phosphate Thymidylyltransferase | Glucose-1-phosphate + TTP ⇌ PPi + dTDPglucose | cytosol | 2.7.7.24 | cdc:CD196_0237 | -
rxn33182_c: Dtdp-Glucose 4,6-Dehydratase | dTDPglucose → dTDP-4-oxo-6-deoxy-D-glucose + H2O | cytosol | 4.2.1.46 | fus:HMPREF0409_01004 or cdc:CD196_0239 | -
rxn02000_c: dTDP-4-dehydro-6-deoxy-D-glucose 3,5-epimerase | dTDP-4-oxo-6-deoxy-D-glucose ⇌ dTDP-4-oxo-L-rhamnose | cytosol | 5.1.3.13 | cdc:CD196_0238 | -
rxn32259_c: Dtdp-4-Dehydrorhamnose Reductase | dTDP-4-oxo-L-rhamnose + NADPH + H+ ⇌ dTDP-rhamnose + NADP | cytosol | 1.1.1.133 | cdc:CD196_0236 | -